Pathway: alpha-Linolenic acid metabolism - Neisseria meningitidis M01-240149 (serogroup B)
KEGG pathway nmm00592
Organism: Neisseria meningitidis M01-240149 (serogroup B) (Prokaryotes > Bacteria > Betaproteobacteria > Neisseria)
Projected from a reference pathway through KEGG orthologs, so not all of it need apply to this organism.
Class: Metabolism > Lipid metabolism

## Reactions
  Phosphatidylcholine => (9Z,12Z,15Z)-Octadecatrienoic acid. Phosphatidylcholine + H2O <=> 1-Acyl-sn-glycero-3-phosphocholine + (9Z,12Z,15Z)-Octadecatrienoic acid (R07859, EC 3.1.1.4). Catalysed by phospholipase A1/A2: NMBM01240149_1626.
  Phosphatidylcholine => (9Z,12Z,15Z)-Octadecatrienoic acid. Phosphatidylcholine + H2O <=> 2-Acyl-sn-glycero-3-phosphocholine + (9Z,12Z,15Z)-Octadecatrienoic acid (R07860, EC 3.1.1.32). Catalysed by phospholipase A1/A2: NMBM01240149_1626.
